Amino sugar and nucleotide sugar metabolism in Methyloceanibacter caenitepidi
Subsystem of KBase model GCF_000828475.1, a genome-scale metabolic model of Methyloceanibacter caenitepidi. It holds 8 reactions and 14 genes.
The model file names no subsystems; reactions are grouped by the subsystem or pathway that their identifiers have in BiGG, VMH, KEGG or MetaCyc, so a group may be only a fragment of its pathway.

1. UDP-6-sulfo-6-deoxyglucose sulfohydrolase, EC 3.13.1.1
   UDP-glucose + Sulfite <-> H2O + UDP-6-sulfoquinovose  (cytosol)
   Genes: GL4_RS01160 and GL4_RS13605
   KEGG R05775

2. UDP-N-acetylmuramate:NADP+ oxidoreductase, EC 1.1.1.158, 1.3.1.98
   NADP + UDP-MurNAc <-> NADPH + H+ + UDP-N-acetylglucosamine enolpyruvate  (cytosol)
   Genes: GL4_RS07615
   KEGG R03192

3. Phosphoenolpyruvate:UDP-N-acetyl-D-glucosamine 1-carboxyvinyl-transferase, EC 2.5.1.7
   UDP-N-acetylglucosamine + Phosphoenolpyruvate <-> Phosphate + UDP-N-acetylglucosamine enolpyruvate  (cytosol)
   Genes: GL4_RS04340
   KEGG R00660

4. chitobiose N-acetylglucosaminohydrolase, EC 3.2.1.52
   H2O + Chitobiose -> 2 N-Acetyl-D-glucosamine  (cytosol)
   Genes: GL4_RS00205
   KEGG R00022

5. Acetyl-CoA:D-glucosamine-1-phosphate N-acetyltransferase, EC 2.3.1.157
   Acetyl-CoA + D-Glucosamine1-phosphate -> CoA + H+ + N-Acetyl-D-glucosamine1-phosphate  (cytosol)
   Genes: GL4_RS09230
   KEGG R05332

6. UTP:N-acetyl-alpha-D-glucosamine-1-phosphate uridylyltransferase, EC 2.7.7.23
   UTP + N-Acetyl-D-glucosamine1-phosphate <-> PPi + UDP-N-acetylglucosamine  (cytosol)
   Genes: GL4_RS09230
   KEGG R00416

7. UDP-N-acetyl-D-glucosamine 4-epimerase, EC 5.1.3.2, 5.1.3.7
   UDP-N-acetylglucosamine <-> UDP-N-acetyl-D-galactosamine  (cytosol)
   Genes: GL4_RS13410 and GL4_RS04495 and GL4_RS16220 and GL4_RS15180 and GL4_RS01255 and GL4_RS01050
   KEGG R00418

8. D-Glucosamine 1-phosphate 1,6-phosphomutase, EC 5.4.2.10
   D-Glucosamine1-phosphate <-> D-Glucosamine phosphate  (cytosol)
   Genes: GL4_RS14540 and GL4_RS12250
   KEGG R02060